fatty acid elongation -- saturated in an organism or community that the file does not name
Subsystem of PC (cumbof/muODE), a genome-scale metabolic model of an organism or community that the file does not name. It holds 81 reactions and 6 genes.

1. Dodecanoyl-[acyl-carrier protein]:malonyl-CoA C-acyltransferase(decarboxylating, oxoacyl- and enoyl-reducing), EC 2.3.1.85, 2.3.1.86
   H+ + NADH + (2E)-Dodecenoyl-[acp] -> NAD + Dodecanoyl-ACP  (cytosol)
   Genes: CP102288_1_2608 or CP102288_1_2674
   KEGG R04724; MetaNetX MNXR109080

2. dodecanoyl-[acyl-carrier-protein]:malonyl-[acyl-carrier-protein] C-acyltransferase (decarboxylating), EC 2.3.1.180
   H+ + Dodecanoyl-ACP + Malonyl-acyl-carrierprotein- -> CO2 + 3-oxotetradecanoyl-acp + ACP  (cytosol)
   Genes: CP102288_1_1806 or CP102288_1_2353 or CP102288_1_2608 or CP102288_1_2674
   KEGG R04726; MetaNetX MNXR109082

3. (3R)-3-Hydroxytetradecanoyl-[acyl-carrier-protein]:NADP+ oxidoreductase, EC 2.3.1.85, 2.3.1.86
   NADP + HMA <-> H+ + NADPH + 3-oxotetradecanoyl-acp  (cytosol)
   Genes: CP102288_1_2608 or CP102288_1_2674 or CP102288_1_45
   KEGG R04566; MetaNetX MNXR94944

4. (3R)-3-Hydroxybutanoyl-[acyl-carrier-protein] hydro-lyase, EC 4.2.1.59
   (R)-3-Hydroxybutanoyl-[acyl-carrier protein] -> H2O + But-2-enoyl-[acyl-carrier protein]  (cytosol)
   Genes: CP102288_1_1540
   KEGG R04428; MetaNetX MNXR94886

5. Butyryl-[acyl-carrier protein]:malonyl-CoA C-acyltransferase(decarboxylating, oxoacyl- and enoyl-reducing), EC 2.3.1.85, 2.3.1.86
   H+ + NADH + But-2-enoyl-[acyl-carrier protein] -> NAD + Butyryl-ACP  (cytosol)
   Genes: CP102288_1_2608 or CP102288_1_2674
   KEGG R04429; MetaNetX MNXR108883

6. butyryl-[acyl-carrier protein]:malonyl-[acyl-carrier-protein] C-acyltransferase (decarboxylating), EC 2.3.1.180
   H+ + Butyryl-ACP + Malonyl-acyl-carrierprotein- -> CO2 + 3-Oxohexanoyl-[acp] + ACP  (cytosol)
   Genes: CP102288_1_1806 or CP102288_1_2353 or CP102288_1_2608 or CP102288_1_2674
   KEGG R04952; MetaNetX MNXR109245

7. (3R)-3-Hydroxyhexanoyl-[acyl-carrier-protein]:NADP+ oxidoreductase, EC 2.3.1.85, 2.3.1.86
   NADP + D-3-Hydroxyhexanoyl-[acp] <-> H+ + NADPH + 3-Oxohexanoyl-[acp]  (cytosol)
   Genes: CP102288_1_2608 or CP102288_1_2674 or CP102288_1_45
   KEGG R04953; MetaNetX MNXR94952

8. 3-hydroxyacyl-[acyl-carrier-protein] dehydratase (n-C4:0), EC 4.2.1.59
   (R)-3-Hydroxyacyl-[acyl-carrier protein] <-> H2O + But-2-enoyl-[acyl-carrier protein]  (cytosol)
   Genes: CP102288_1_1540

9. (3R)-3-Hydroxybutanoyl-[acyl-carrier-protein] hydro-lyase, EC 4.2.1.59
   D-3-Hydroxyhexanoyl-[acp] <-> H2O + (2E)-Hexenoyl-[acp]  (cytosol)
   Genes: CP102288_1_1540 or CP102288_1_2608 or CP102288_1_2674
   KEGG R04954; MetaNetX MNXR94887

10. Hexanoyl-[acyl-carrier protein]:malonyl-CoA C-acyltransferase(decarboxylating, oxoacyl- and enoyl-reducing), EC 2.3.1.85, 2.3.1.86
   H+ + NADH + (2E)-Hexenoyl-[acp] -> NAD + Hexanoyl-ACP  (cytosol)
   Genes: CP102288_1_2608 or CP102288_1_2674
   KEGG R04955; MetaNetX MNXR109246

11. hexanoyl-[acyl-carrier protein]:malonyl-[acyl-carrier-protein] C-acyltransferase (decarboxylating), EC 2.3.1.180
   H+ + Hexanoyl-ACP + Malonyl-acyl-carrierprotein- -> CO2 + 3-oxooctanoyl-acp + ACP  (cytosol)
   Genes: CP102288_1_1806 or CP102288_1_2353 or CP102288_1_2608 or CP102288_1_2674
   KEGG R04957; MetaNetX MNXR109248

12. (3R)-3-Hydroxyoctanoyl-[acyl-carrier-protein]:NADP+ oxidoreductase, EC 2.3.1.85, 2.3.1.86
   NADP + (R)-3-Hydroxyoctanoyl-[acyl-carrier protein] <-> H+ + NADPH + 3-oxooctanoyl-acp  (cytosol)
   Genes: CP102288_1_2608 or CP102288_1_2674 or CP102288_1_45
   KEGG R04536; MetaNetX MNXR94953

13. Hexanoyl-[acyl-carrier protein]:oxoacyl- and enoyl-reducing and thioester-hydrolysing), EC 2.3.1.85, 2.3.1.86
   H+ + NADPH + (2E)-Hexenoyl-[acp] -> NADP + Hexanoyl-ACP  (cytosol)
   Genes: CP102288_1_2608 or CP102288_1_2674
   KEGG R04956; MetaNetX MNXR109247

14. (3R)-3-Hydroxypalmitoyl-[acyl-carrier-protein] hydro-lyase, EC 4.2.1.59
   R-3-hydroxypalmitoyl-acyl-carrierprotein- <-> H2O + (2E)-Hexadecenoyl-[acp]  (cytosol)
   Genes: CP102288_1_1540 or CP102288_1_2608 or CP102288_1_2674
   KEGG R04544; MetaNetX MNXR94881

15. Hexadecanoyl-[acyl-carrier protein]:malonyl-CoA C-acyltransferase(decarboxylating, oxoacyl- and enoyl-reducing), EC 2.3.1.85, 2.3.1.86
   H+ + NADH + (2E)-Hexadecenoyl-[acp] -> NAD + hexadecanoyl-acp  (cytosol)
   Genes: CP102288_1_2608 or CP102288_1_2674
   KEGG R04969; MetaNetX MNXR109258

16. Hexadecanoyl-[acyl-carrier protein:malonyl-CoA C-acyltransferase(decarboxylating, oxoacyl- and enoyl-reducing and thioester-hydrolysing), EC 2.3.1.85, 2.3.1.86
   H+ + NADPH + (2E)-Hexadecenoyl-[acp] -> NADP + hexadecanoyl-acp  (cytosol)
   Genes: CP102288_1_2608 or CP102288_1_2674
   KEGG R04970; MetaNetX MNXR109259

17. trans hexadecenoyl-[acp] reductase, EC 1.3.1.9
   H+ + NADH + (2E)-Hexadecenoyl-[acp] -> NAD + Palmitoyl-ACP  (cytosol)

18. 3-oxoacyl-[acyl-carrier-protein] synthase (n-C18:0), EC 2.3.1.179, 2.3.1.41
   H+ + Malonyl-acyl-carrierprotein- + Palmitoyl-ACP -> CO2 + ACP + 3-Oxooctadecanoyl-[acyl-carrier protein]  (cytosol)
   Genes: CP102288_1_2353

19. 3-oxoacyl-[acyl-carrier-protein] reductase (n-C18:0), EC 1.1.1.100
   H+ + NADPH + 3-Oxooctadecanoyl-[acyl-carrier protein] <-> NADP + R-3-Hydroxyoctadecanoyl-acyl-carrierprotein-  (cytosol)
   Genes: CP102288_1_45

20. 3-hydroxyacyl-[acyl-carrier-protein] dehydratase (n-C18:0), EC 4.2.1.59
   R-3-Hydroxyoctadecanoyl-acyl-carrierprotein- -> H2O + trans-octadec-2-enoyl-[acyl-carrier protein]  (cytosol)
   Genes: CP102288_1_1540
   KEGG R07764; MetaNetX MNXR94883

21. (3R)-3-Hydroxybutanoyl-[acyl-carrier-protein] hydro-lyase, EC 4.2.1.59
   (R)-3-Hydroxyoctanoyl-[acyl-carrier protein] -> H2O + (2E)-Octenoyl-[acp]  (cytosol)
   Genes: CP102288_1_1540 or CP102288_1_2608 or CP102288_1_2674
   KEGG R04537; MetaNetX MNXR94888

22. Octanoyl-[acyl-carrier protein]:malonyl-CoA C-acyltransferase(decarboxylating, oxoacyl- and enoyl-reducing), EC 2.3.1.85, 2.3.1.86
   H+ + NADH + (2E)-Octenoyl-[acp] -> NAD + Octanoyl-ACP  (cytosol)
   Genes: CP102288_1_2608 or CP102288_1_2674
   KEGG R04958; MetaNetX MNXR109249

23. Octanoyl-[acyl-carrier protein]:malonyl-[acyl-carrier-protein] C-acyltransferase (decarboxylating), EC 2.3.1.180
   H+ + Octanoyl-ACP + Malonyl-acyl-carrierprotein- -> CO2 + 3-oxodecanoyl-acp + ACP  (cytosol)
   Genes: CP102288_1_1806 or CP102288_1_2353 or CP102288_1_2608 or CP102288_1_2674
   KEGG R04960; MetaNetX MNXR109251

24. (3R)-3-Hydroxydecanoyl-[acyl-carrier-protein]:NADP+ oxidoreductase, EC 2.3.1.85, 2.3.1.86
   H+ + NADPH + 3-oxodecanoyl-acp -> NADP + (R)-3-Hydroxydecanoyl-[acyl-carrier protein]  (cytosol)
   Genes: CP102288_1_2608 or CP102288_1_2674 or CP102288_1_45
   KEGG R04534; MetaNetX MNXR94941

25. (3R)-3-Hydroxybutanoyl-[acyl-carrier-protein] hydro-lyase, EC 4.2.1.59
   (R)-3-Hydroxydecanoyl-[acyl-carrier protein] <-> H2O + (2E)-Decenoyl-[acp]  (cytosol)
   Genes: CP102288_1_1540 or CP102288_1_2608 or CP102288_1_2674
   KEGG R04535; MetaNetX MNXR94876

26. Decanoyl-[acyl-carrier protein]:malonyl-CoA C-acyltransferase(decarboxylating, oxoacyl- and enoyl-reducing), EC 2.3.1.85, 2.3.1.86
   H+ + NADH + (2E)-Decenoyl-[acp] -> NAD + Decanoyl-ACP  (cytosol)
   Genes: CP102288_1_2608 or CP102288_1_2674
   KEGG R04961; MetaNetX MNXR109252

27. Decanoyl-[acyl-carrier protein]:malonyl-[acyl-carrier-protein] C-acyltransferase (decarboxylating), EC 2.3.1.180
   H+ + Decanoyl-ACP + Malonyl-acyl-carrierprotein- -> CO2 + 3-oxododecanoyl-acp + ACP  (cytosol)
   Genes: CP102288_1_1806 or CP102288_1_2353 or CP102288_1_2608 or CP102288_1_2674
   KEGG R04963; MetaNetX MNXR109254

28. (3R)-3-Hydroxydodecanoyl-[acyl-carrier-protein]:NADP+ oxidoreductase, EC 2.3.1.85, 2.3.1.86
   NADP + D-3-Hydroxydodecanoyl-[acp] <-> H+ + NADPH + 3-oxododecanoyl-acp  (cytosol)
   Genes: CP102288_1_2608 or CP102288_1_2674 or CP102288_1_45
   KEGG R04964; MetaNetX MNXR94942

29. Decanoyl-[acyl-carrier protein]:malonyl-CoA C-acyltransferase(decarboxylating, oxoacyl- and enoyl-reducing and thioester-hydrolysing), EC 2.3.1.85, 2.3.1.86
   H+ + NADPH + (2E)-Decenoyl-[acp] -> NADP + Decanoyl-ACP  (cytosol)
   Genes: CP102288_1_2608 or CP102288_1_2674
   KEGG R04962; MetaNetX MNXR109253

30. Octanoyl-[acyl-carrier protein]:malonyl-CoA C-acyltransferase(decarboxylating, oxoacyl- and enoyl-reducing and thioester-hydrolysing), EC 2.3.1.85, 2.3.1.86
   H+ + NADPH + (2E)-Octenoyl-[acp] -> NADP + Octanoyl-ACP  (cytosol)
   Genes: CP102288_1_2608 or CP102288_1_2674
   KEGG R04959; MetaNetX MNXR109250

31. (3R)-3-Hydroxypalmitoyl-[acyl-carrier-protein] hydro-lyase, EC 4.2.1.59
   HMA <-> H2O + (2E)-Tetradecenoyl-[acp]  (cytosol)
   Genes: CP102288_1_1540 or CP102288_1_2608 or CP102288_1_2674
   KEGG R04568; MetaNetX MNXR94879

32. Tetradecanoyl-[acyl-carrier protein]:malonyl-CoA C-acyltransferase(decarboxylating, oxoacyl- and enoyl-reducing), EC 2.3.1.85, 2.3.1.86
   H+ + NADH + (2E)-Tetradecenoyl-[acp] -> NAD + Myristoyl-ACP  (cytosol)
   Genes: CP102288_1_2608 or CP102288_1_2674
   KEGG R04966; MetaNetX MNXR109255

33. Tetradecanoyl-[acyl-carrier protein]:malonyl-[acyl-carrier-protein] C-acyltransferase (decarboxylating), EC 2.3.1.180
   H+ + Myristoyl-ACP + Malonyl-acyl-carrierprotein- -> CO2 + 3-oxohexadecanoyl-acp + ACP  (cytosol)
   Genes: CP102288_1_1806 or CP102288_1_2353 or CP102288_1_2608 or CP102288_1_2674
   KEGG R04968; MetaNetX MNXR109257

34. (3R)-3-Hydroxypalmitoyl-[acyl-carrier-protein]:NADP+ oxidoreductase, EC 2.3.1.85, 2.3.1.86
   NADP + R-3-hydroxypalmitoyl-acyl-carrierprotein- <-> H+ + NADPH + 3-oxohexadecanoyl-acp  (cytosol)
   Genes: CP102288_1_2608 or CP102288_1_2674 or CP102288_1_45
   KEGG R04543; MetaNetX MNXR94946

35. Tetradecanoyl-[acyl-carrier protein]:malonyl-CoA C-acyltransferase(decarboxylating, oxoacyl- and enoyl-reducing and thioester-hydrolysing), EC 2.3.1.85, 2.3.1.86
   H+ + NADPH + (2E)-Tetradecenoyl-[acp] -> NADP + Myristoyl-ACP  (cytosol)
   Genes: CP102288_1_2608 or CP102288_1_2674
   KEGG R04967; MetaNetX MNXR109256

36. (3R)-3-Hydroxybutanoyl-[acyl-carrier protein]:NADP+ oxidoreductase, EC 2.3.1.85, 2.3.1.86
   NADP + (R)-3-Hydroxybutanoyl-[acyl-carrier protein] <-> H+ + NADPH + Acetoacetyl-ACP  (cytosol)
   Genes: CP102288_1_2608 or CP102288_1_2674 or CP102288_1_45
   KEGG R04533; MetaNetX MNXR94951

37. Acyl-[acyl-carrier-protein]:malonyl-[acyl-carrier-protein] C-acyltransferase (decarboxylating), EC 2.3.1.180
   H+ + Malonyl-acyl-carrierprotein- + Acetyl-ACP -> CO2 + Acetoacetyl-ACP + ACP  (cytosol)
   Genes: CP102288_1_1806 or CP102288_1_2353 or CP102288_1_2608 or CP102288_1_2674
   KEGG R04355; MetaNetX MNXR100912

38. Dodecanoyl-[acyl-carrier protein]: malonyl-CoA C-acyltransferase(decarboxylating, oxoacyl- and enoyl-reducing and thioester-hydrolysing), EC 2.3.1.85, 2.3.1.86
   H+ + NADPH + (2E)-Dodecenoyl-[acp] -> NADP + Dodecanoyl-ACP  (cytosol)
   Genes: CP102288_1_2608 or CP102288_1_2674
   KEGG R04725; MetaNetX MNXR109081

39. 4-methyl-3-oxo-hexanoyl-ACP:NADP+ oxidoreductase, EC 1.1.1.100
   H+ + NADPH + 4-methyl-3-oxo-hexanoyl-ACP <-> NADP + 4-methyl-3-hydroxy-hexanoyl-ACP  (cytosol)
   Genes: CP102288_1_45

40. 6-methyl-3-oxo-octanoyl-ACP:NADP+ oxidoreductase, EC 1.1.1.100
   H+ + NADPH + 6-methyl-3-oxo-octanoyl-ACP <-> NADP + 6-methyl-3-hydroxy-octanoyl-ACP  (cytosol)
   Genes: CP102288_1_45

41. 8-methyl-3-oxo-decanoyl-ACP:NADP+ oxidoreductase, EC 1.1.1.100
   H+ + NADPH + 8-methyl-3-oxo-decanoyl-ACP <-> NADP + 8-methyl-3-hydroxy-decanoyl-ACP  (cytosol)
   Genes: CP102288_1_45

42. 10-methyl-3-oxo-dodecanoyl-ACP:NADP+ oxidoreductase, EC 1.1.1.100
   H+ + NADPH + 10-methyl-3-oxo-dodecanoyl-ACP <-> NADP + 10-methyl-3-hydroxy-dodecanoyl-ACP  (cytosol)
   Genes: CP102288_1_45

43. 12-methyl-3-oxo-tetra-decanoyl-ACP:NADP+ oxidoreductase, EC 1.1.1.100
   H+ + NADPH + 12-methyl-3-oxo-tetra-decanoyl-ACP <-> NADP + 12-methyl-3-hydroxy-tetra-decanoyl-ACP  (cytosol)
   Genes: CP102288_1_45

44. 14-methyl-3-oxo-hexa-decanoyl-ACP:NADP+ oxidoreductase, EC 1.1.1.100
   H+ + NADPH + 14-methyl-3-oxo-hexa-decanoyl-ACP <-> NADP + 14-methyl-3-hydroxy-hexa-decanoyl-ACP  (cytosol)
   Genes: CP102288_1_45

45. 5-methyl-3-oxo-hexanoyl-ACP:NADP+ oxidoreductase, EC 1.1.1.100
   H+ + NADPH + 5-methyl-3-oxo-hexanoyl-ACP <-> NADP + 5-methyl-3-hydroxy-hexanoyl-ACP  (cytosol)
   Genes: CP102288_1_45

46. 7-methyl-3-oxo-octanoyl-ACP:NADP+ oxidoreductase, EC 1.1.1.100
   H+ + NADPH + 7-methyl-3-oxo-octanoyl-ACP <-> NADP + 7-methyl-3-hydroxy-octanoyl-ACP  (cytosol)
   Genes: CP102288_1_45

47. 9-methyl-3-oxo-decanoyl-ACP:NADP+ oxidoreductase, EC 1.1.1.100
   H+ + NADPH + 9-methyl-3-oxo-decanoyl-ACP <-> NADP + 9-methyl-3-hydroxy-decanoyl-ACP  (cytosol)
   Genes: CP102288_1_45

48. 11-methyl-3-oxo-dodecanoyl-ACP:NADP+ oxidoreductase, EC 1.1.1.100
   H+ + NADPH + 11-methyl-3-oxo-dodecanoyl-ACP <-> NADP + 11-methyl-3-hydroxy-dodecanoyl-ACP  (cytosol)
   Genes: CP102288_1_45

49. 13-methyl-3-oxo-tetra-decanoyl-ACP:NADP+ oxidoreductase, EC 1.1.1.100
   H+ + NADPH + 13-methyl-3-oxo-tetra-decanoyl-ACP <-> NADP + 13-methyl-3-hydroxy-tetra-decanoyl-ACP  (cytosol)
   Genes: CP102288_1_45

50. 15-methyl-3-oxo-hexa-decanoyl-ACP:NADP+ oxidoreductase, EC 1.1.1.100
   H+ + NADPH + 15-methyl-3-oxo-hexa-decanoyl-ACP <-> NADP + 15-methyl-3-hydroxy-hexa-decanoyl-ACP  (cytosol)
   Genes: CP102288_1_45

51. 4-methyl-3-oxo-pentanoyl-ACP:NADP+ oxidoreductase, EC 1.1.1.100
   H+ + NADPH + 4-methyl-3-oxo-pentanoyl-ACP <-> NADP + 4-methyl-3-hydroxy-pentanoyl-ACP  (cytosol)
   Genes: CP102288_1_45

52. 6-methyl-3-oxo-heptanoyl-ACP:NADP+ oxidoreductase, EC 1.1.1.100
   H+ + NADPH + 6-methyl-3-oxo-heptanoyl-ACP <-> NADP + 6-methyl-3-hydroxy-heptanoyl-ACP  (cytosol)
   Genes: CP102288_1_45

53. 8-methyl-3-oxo-nonanoyl-ACP:NADP+ oxidoreductase, EC 1.1.1.100
   H+ + NADPH + 8-methyl-3-oxo-nonanoyl-ACP <-> NADP + 8-methyl-3-hydroxy-nonanoyl-ACP  (cytosol)
   Genes: CP102288_1_45

54. 10-methyl-3-oxo-undecanoyl-ACP:NADP+ oxidoreductase, EC 1.1.1.100
   H+ + NADPH + 10-methyl-3-oxo-undecanoyl-ACP <-> NADP + 10-methyl-3-hydroxy-undecanoyl-ACP  (cytosol)
   Genes: CP102288_1_45

55. 12-methyl-3-oxo-tridecanoyl-ACP:NADP+ oxidoreductase, EC 1.1.1.100
   H+ + NADPH + 12-methyl-3-oxo-tridecanoyl-ACP <-> NADP + 12-methyl-3-hydroxy-tridecanoyl-ACP  (cytosol)
   Genes: CP102288_1_45

56. 14-methyl-3-oxo-pentadecanoyl-ACP:NADP+ oxidoreductase, EC 1.1.1.100
   H+ + NADPH + 14-methyl-3-oxo-pentadecanoyl-ACP <-> NADP + 14-methyl-3-hydroxy-pentadecanoyl-ACP  (cytosol)
   Genes: CP102288_1_45

57. 3-Hydroxyoctodecanoyl-ACP:NADP+ oxidoreductase, EC 1.1.1.100
   H+ + NADPH + 3-Oxooctodecanoyl-ACP <-> NADP + 3-Hydroxyoctodecanoyl-ACP  (cytosol)
   Genes: CP102288_1_45

58. acyl-[acyl-carrier-protein]:NAD+ oxidoreductase, EC 1.3.1.9
   H+ + NADH + trans-2,3-Dehydroacyl-[acyl-carrier protein] -> NAD + Acyl-[acyl-carrier protein]  (cytosol)
   KEGG R01403; MetaNetX MNXR106970

59. (3R)-3-Hydroxypalmitoyl-[acyl-carrier protein] hydro-lyase, EC 4.2.1.59
   R-3-hydroxypalmitoyl-acyl-carrierprotein- <-> H2O + 2-Hexadecenoyl-[acyl-carrier protein]  (cytosol)
   Genes: CP102288_1_1540

60. rxn07579, EC 1.3.1.9
   H+ + NADH + (2E)-Octadecenoyl-[acp] -> NAD + Stearoyl-[acyl-carrier protein]  (cytosol)
   KEGG R07765; MetaNetX MNXR111353

61. 3-oxoacyl-[acyl-carrier-protein] synthase (n-C12:1), EC 2.3.1.179, 2.3.1.41
   H+ + Malonyl-acyl-carrierprotein- + cis-dec-3-enoyl-[acyl-carrier protein] -> CO2 + ACP + 3-oxo-cis-dodec-5-enoyl-[acyl-carrier protein]  (cytosol)
   Genes: CP102288_1_2353

62. 3-oxoacyl-[acyl-carrier-protein] reductase (n-C12:1), EC 1.1.1.100
   H+ + NADPH + 3-oxo-cis-dodec-5-enoyl-[acyl-carrier protein] <-> NADP + (R)-3-hydroxy-cis-dodec-5-enoyl-[acyl-carrier protein]  (cytosol)
   Genes: CP102288_1_45

63. 3-hydroxyacyl-[acyl-carrier-protein] dehydratase (n-C12:1), EC 4.2.1.59
   (R)-3-hydroxy-cis-dodec-5-enoyl-[acyl-carrier protein] -> H2O + trans-3-cis-5-dodecenoyl-[acyl-carrier protein]  (cytosol)
   Genes: CP102288_1_1540

64. enoyl-[acyl-carrier-protein] reductase (NADH) (n-C12:1), EC 1.3.1.9
   H+ + NADH + trans-3-cis-5-dodecenoyl-[acyl-carrier protein] <-> NAD + cis-dodec-5-enoyl-[acyl-carrier protein]  (cytosol)

65. 3-oxoacyl-[acyl-carrier-protein] synthase (n-C14:1), EC 2.3.1.179, 2.3.1.41
   H+ + Malonyl-acyl-carrierprotein- + cis-dodec-5-enoyl-[acyl-carrier protein] -> CO2 + ACP + 3-oxo-cis-myristol-7-eoyl-[acyl-carrier protein]  (cytosol)
   Genes: CP102288_1_2353

66. 3-oxoacyl-[acyl-carrier-protein] reductase (n-C14:1), EC 1.1.1.100
   H+ + NADPH + 3-oxo-cis-myristol-7-eoyl-[acyl-carrier protein] <-> NADP + (R)-3-hydroxy-cis-myristol-7-eoyl-[acyl-carrier protein]  (cytosol)
   Genes: CP102288_1_45

67. 3-hydroxyacyl-[acyl-carrier-protein] dehydratase (n-C14:1), EC 4.2.1.59
   (R)-3-hydroxy-cis-myristol-7-eoyl-[acyl-carrier protein] -> H2O + trans-3-cis-7-myristoleoyl-[acyl-carrier protein]  (cytosol)
   Genes: CP102288_1_1540

68. enoyl-[acyl-carrier-protein] reductase (NADH) (n-C14:1), EC 1.3.1.9
   H+ + NADH + trans-3-cis-7-myristoleoyl-[acyl-carrier protein] <-> NAD + Tetradecenoyl-ACP  (cytosol)

69. 3-oxoacyl-[acyl-carrier-protein] synthase (n-C16:1), EC 2.3.1.179, 2.3.1.41
   H+ + Malonyl-acyl-carrierprotein- + Tetradecenoyl-ACP -> CO2 + ACP + 3-oxo-cis-palm-9-eoyl-[acyl-carrier protein]  (cytosol)
   Genes: CP102288_1_2353

70. 3-oxoacyl-[acyl-carrier-protein] reductase (n-C16:1), EC 1.1.1.100
   H+ + NADPH + 3-oxo-cis-palm-9-eoyl-[acyl-carrier protein] <-> NADP + (R)-3-hydroxy-cis-palm-9-eoyl-[acyl-carrier protein]  (cytosol)
   Genes: CP102288_1_45

71. 3-hydroxyacyl-[acyl-carrier-protein] dehydratase (n-C16:1), EC 4.2.1.59
   (R)-3-hydroxy-cis-palm-9-eoyl-[acyl-carrier protein] -> H2O + trans-3-cis-9-palmitoleoyl-[acyl-carrier protein]  (cytosol)
   Genes: CP102288_1_1540

72. enoyl-[acyl-carrier-protein] reductase (NADH) (n-C16:1), EC 1.3.1.9
   H+ + NADH + trans-3-cis-9-palmitoleoyl-[acyl-carrier protein] <-> NAD + Hexadecenoyl-ACP  (cytosol)

73. 3-oxoacyl-[acyl-carrier-protein] synthase (n-C18:1), EC 2.3.1.179, 2.3.1.41
   H+ + Malonyl-acyl-carrierprotein- + Hexadecenoyl-ACP -> CO2 + ACP + 3-oxo-cis-vacc-11-enoyl-[acyl-carrier protein]  (cytosol)
   Genes: CP102288_1_2353

74. 3-oxoacyl-[acyl-carrier-protein] reductase (n-C18:1), EC 1.1.1.100
   H+ + NADPH + 3-oxo-cis-vacc-11-enoyl-[acyl-carrier protein] <-> NADP + (R)-3-hydroxy-cis-vacc-11-enoyl-[acyl-carrier protein]  (cytosol)
   Genes: CP102288_1_45

75. 3-hydroxyacyl-[acyl-carrier-protein] dehydratase (n-C18:1), EC 4.2.1.59
   (R)-3-hydroxy-cis-vacc-11-enoyl-[acyl-carrier protein] -> H2O + trans-3-cis-11-vacceoyl-[acyl-carrier protein]  (cytosol)
   Genes: CP102288_1_1540

76. enoyl-[acyl-carrier-protein] reductase (NADH) (n-C18:1), EC 1.3.1.9
   H+ + NADH + trans-3-cis-11-vacceoyl-[acyl-carrier protein] <-> NAD + Octadecenoyl-ACP  (cytosol)

77. b-ketoacyl synthetase (Iso-C14:0), EC 2.3.1.179, 2.3.1.41
   12 H+ + 8 NADPH + 4 Malonyl-acyl-carrierprotein- + Iso-C6:0 ACP -> 4 CO2 + 4 H2O + 8 NADP + 4 ACP + Iso-C14:0 ACP  (cytosol)
   Genes: CP102288_1_2353

78. b-ketoacyl synthetase (Iso-C15:0), EC 2.3.1.179, 2.3.1.41
   12 H+ + 8 NADPH + 4 Malonyl-acyl-carrierprotein- + Iso-C7:0 ACP -> 4 CO2 + 4 H2O + 8 NADP + 4 ACP + iso-C15:0 ACP  (cytosol)
   Genes: CP102288_1_2353

79. b-ketoacyl synthetase (C15:0), EC 2.3.1.179, 2.3.1.41
   15 H+ + 10 NADPH + 5 Malonyl-acyl-carrierprotein- + Fatty Acid (n-C5:0 ACP) -> 5 CO2 + 5 H2O + 10 NADP + 5 ACP + pentadecanoyl-ACP (n-C15:0ACP)  (cytosol)
   Genes: CP102288_1_2353

80. b-ketoacyl synthetase (Iso-C16:0), EC 2.3.1.179, 2.3.1.41
   15 H+ + 10 NADPH + 5 Malonyl-acyl-carrierprotein- + Iso-C6:0 ACP -> 5 CO2 + 5 H2O + 10 NADP + 5 ACP + Iso-C16:0 ACP  (cytosol)
   Genes: CP102288_1_2353

81. b-ketoacyl synthetase (C17:0), EC 2.3.1.179, 2.3.1.41
   18 H+ + 12 NADPH + 6 Malonyl-acyl-carrierprotein- + Fatty Acid (n-C5:0 ACP) -> 6 CO2 + 6 H2O + 12 NADP + 6 ACP + heptadecanoyl-ACP (n-C17:0ACP)  (cytosol)
   Genes: CP102288_1_2353

Genes: CP102288_1_2608, CP102288_1_2674, CP102288_1_1540, CP102288_1_45, CP102288_1_1806, CP102288_1_2353